Transport, Outer Membrane Porin in Achromobacter xylosoxidans
Subsystem of Achromobacter xylosoxidans GCF_001641525.1 (cristalzucsd/Achromobacter_xylosoxidans), a genome-scale metabolic model of Achromobacter xylosoxidans. It holds 86 reactions and 28 genes.
The model file names no subsystems; reactions are grouped by the subsystem or pathway that their identifiers have in BiGG, VMH, KEGG or MetaCyc, so a group may be only a fragment of its pathway.

1. Acetate transport via diffusion (extracellular to periplasm)
   Acetate [extracellular] ⇌ Acetate [periplasm]
   Genes: G_WP_056321955__46__1 [WP_056321955.1]

2. L-glutamate transport via diffusion (extracellular to periplasm)
   L-Glutamate [extracellular] ⇌ L-Glutamate [periplasm]

3. Glycine transport via diffusion (extracellular to periplasm)
   Glycine [extracellular] ⇌ Glycine [periplasm]

4. Glycerol transport via diffusion (extracellular to periplasm)
   Glycerol [extracellular] ⇌ Glycerol [periplasm]

5. Proton transport via diffusion (extracellular to periplasm)
   H+ [extracellular] ⇌ H+ [periplasm]

6. H2O transport via diffusion (extracellular to periplasm)
   H2O [extracellular] ⇌ H2O [periplasm]

7. D-galactonate transport via diffusion (extracellular to periplasm)
   D-Galactonate [extracellular] ⇌ D-Galactonate [periplasm]
   Genes: G_WP_063952913__46__1 [WP_063952913.1] or G_WP_063956675__46__1 [WP_063956675.1] or G_WP_063952198__46__1 [WP_063952198.1]

8. D-glucosamine transport via diffusion (extracellular to periplasm)
   D-Glucosamine [extracellular] ⇌ D-Glucosamine [periplasm]

9. Gamma-butyrobetaine transport via diffusion (extracellular to periplasm)
   Gamma-butyrobetaine [extracellular] ⇌ Gamma-butyrobetaine [periplasm]
   Genes: G_WP_063955795__46__1 [WP_063955795.1]

10. L-lactate transport via diffusion (extracellular to periplasm)
   L-Lactate [extracellular] ⇌ L-Lactate [periplasm]

11. Hexanoate transport via diffusion (extracellular to periplasm)
   Hexanoate (n-C6:0) [extracellular] ⇌ Hexanoate (n-C6:0) [periplasm]

12. Hypoxanthine transport via diffusion (extracellular to periplasm)
   Hypoxanthine [extracellular] ⇌ Hypoxanthine [periplasm]

13. L-isoleucine transport via diffusion (extracellular to periplasm)
   L-Isoleucine [extracellular] ⇌ L-Isoleucine [periplasm]

14. Potassium transport via diffusion (extracellular to periplasm)
   Potassium [extracellular] ⇌ Potassium [periplasm]

15. D-gluconate transport via diffusion (extracellular to periplasm)
   D-Gluconate [extracellular] ⇌ D-Gluconate [periplasm]

16. L-glutamine transport via diffusion (extracellular to periplasm)
   L-Glutamine [extracellular] ⇌ L-Glutamine [periplasm]

17. Oxygen transport via diffusion (extracellular to periplasm)
   O2 [extracellular] ⇌ O2 [periplasm]

18. L-aspartate transport via diffusion (extracellular to periplasm)
   L-Aspartate [extracellular] ⇌ L-Aspartate [periplasm]

19. L-phenylalanine transport via diffusion (extracellular to periplasm)
   L-Phenylalanine [extracellular] ⇌ L-Phenylalanine [periplasm]

20. Phosphate transport via diffusion (extracellular to periplasm)
   Phosphate [extracellular] ⇌ Phosphate [periplasm]

21. L-lysine transport via diffusion (extracellular to periplasm)
   L-Lysine [extracellular] ⇌ L-Lysine [periplasm]

22. D-fructose transport via diffusion (extracellular to periplasm)
   D-Fructose [extracellular] ⇌ D-Fructose [periplasm]

23. Fumarate transport via diffusion (extracellular to periplasm)
   Fumarate [extracellular] ⇌ Fumarate [periplasm]

24. Iron (II) transport via diffusion (extracellular to periplasm)
   Fe2+ [extracellular] ⇌ Fe2+ [periplasm]
   Genes: G_WP_063952628__46__1 [WP_063952628.1] or G_WP_056322232__46__1 [WP_056322232.1]

25. Nitrite transport via diffusion (extracellular to periplasm)
   Nitrite [extracellular] ⇌ Nitrite [periplasm]
   Genes: G_WP_056318336__46__1 [WP_056318336.1] or G_WP_063951847__46__1 [WP_063951847.1]

26. Pantothenate transport via diffusion (extracellular to periplasm)
   (R)-Pantothenate [extracellular] ⇌ (R)-Pantothenate [periplasm]

27. Urea transport via diffusion (extracellular to periplasm)
   Urea [extracellular] ⇌ Urea [periplasm]

28. L-valine transport via diffusion (extracellular to periplasm)
   L-Valine [extracellular] ⇌ L-Valine [periplasm]

29. L-serine transport via diffusion (extracellular to periplasm)
   L-Serine [extracellular] ⇌ L-Serine [periplasm]

30. Nitric oxide transport via diffusion (extracellular to periplasm)
   Nitric oxide [extracellular] ⇌ Nitric oxide [periplasm]

31. Nitrious oxide transport via diffusion (extracellular to periplasm)
   Nitrous oxide [extracellular] ⇌ Nitrous oxide [periplasm]

32. Phenethylamine transport via diffusion (extracellular to periplasm)
   Phenethylamine [extracellular] ⇌ Phenethylamine [periplasm]

33. Sulfite transport via diffusion (extracellular to periplasm)
   Sulfite [extracellular] ⇌ Sulfite [periplasm]
   Genes: G_WP_063956306__46__1 [WP_063956306.1]

34. Sulfate transport via diffusion (extracellular to periplasm)
   Sulfate [extracellular] ⇌ Sulfate [periplasm]

35. Succinate transport via diffusion (extracellular to periplasm)
   Succinate [extracellular] ⇌ Succinate [periplasm]

36. Citrate transport via diffusion (extracellular to periplasm)
   Citrate [extracellular] ⇌ Citrate [periplasm]
   Genes: G_WP_063955332__46__1 [WP_063955332.1]

37. L-methionine transport via diffusion (extracellular to periplasm)
   L-Methionine [extracellular] ⇌ L-Methionine [periplasm]

38. Molybdate transport via diffusion (extracellular to periplasm)
   Molybdate [extracellular] ⇌ Molybdate [periplasm]
   Genes: G_WP_081259771__46__1 [WP_081259771.1]

39. Nickel transport via diffusion (extracellular to periplasm)
   Nickel [extracellular] ⇌ Nickel [periplasm]

40. Nicotinic acid transport via diffusion (extracellular to periplasm)
   Nicotinate [extracellular] ⇌ Nicotinate [periplasm]

41. Ammonia transport via diffusion (extracellular to periplasm)
   Ammonium [extracellular] ⇌ Ammonium [periplasm]

42. Hydrogen peroxide transport via diffusion (external)
   Hydrogen peroxide [extracellular] ⇌ Hydrogen peroxide [periplasm]

43. L-alanine transport via diffusion (extracellular to periplasm)
   L-Alanine [extracellular] ⇌ L-Alanine [periplasm]

44. L-ascorbate transport via diffusion (extracellular to periplasm)
   L-Ascorbate [extracellular] ⇌ L-Ascorbate [periplasm]

45. Butyrate transport via diffusion (extracellular to periplasm)
   Butyrate (n-C4:0) [extracellular] ⇌ Butyrate (n-C4:0) [periplasm]

46. Iron (III) transport via diffusion (extracellular to periplasm)
   Iron (Fe3+) [extracellular] ⇌ Iron (Fe3+) [periplasm]

47. Magnesium (Mg+2) transport via diffusion (extracellular to periplasm)
   Magnesium [extracellular] ⇌ Magnesium [periplasm]
   Genes: G_WP_063956239__46__1 [WP_063956239.1]

48. Zinc (Zn+2) transport via diffusion (extracellular to periplasm)
   Zinc [extracellular] ⇌ Zinc [periplasm]

49. Cadmium (Cd+2) transport via diffusion (extracellular to periplasm)
   Cadmium [extracellular] ⇌ Cadmium [periplasm]
   Genes: G_WP_063956728__46__1 [WP_063956728.1]

50. CO2 transport via diffusion (extracellular to periplasm)
   CO2 [extracellular] ⇌ CO2 [periplasm]

51. Cobalt (Co+2) transport via diffusion (extracellular to periplasm)
   Co2+ [extracellular] ⇌ Co2+ [periplasm]

52. Cytosine transport via diffusion (extracellular to periplasm)
   Cytosine [extracellular] ⇌ Cytosine [periplasm]

53. Xanthosine transport via diffusion (extracellular to periplasm)
   Xanthosine [extracellular] ⇌ Xanthosine [periplasm]
   Genes: G_WP_056323849__46__1 [WP_056323849.1]

54. L-cysteine transport via diffusion (extracellular to periplasm)
   L-Cysteine [extracellular] ⇌ L-Cysteine [periplasm]

55. H2s transport via diffusion (extracellular to periplasm)
   Hydrogen sulfide [extracellular] ⇌ Hydrogen sulfide [periplasm]

56. CMP transport via diffusion (extracellular to periplasm)
   CMP [extracellular] ⇌ CMP [periplasm]
   Genes: G_WP_063951830__46__1 [WP_063951830.1] or G_WP_063953110__46__1 [WP_063953110.1]

57. Copper (Cu+2) transport via diffusion (extracellular to periplasm)
   Copper [extracellular] ⇌ Copper [periplasm]

58. Chloride (Cl-1) transport via diffusion (extracellular to periplasm)
   Chloride [extracellular] ⇌ Chloride [periplasm]

59. Manganese (Mn+2) transport via diffusion (extracellular to periplasm)
   Manganese [extracellular] ⇌ Manganese [periplasm]

60. O-Acetyl-L-serine transport via diffusion (extracellular to periplasm)
   O-Acetyl-L-serine [extracellular] ⇌ O-Acetyl-L-serine [periplasm]
   Genes: G_WP_063952750__46__1 [WP_063952750.1] or G_WP_062841582__46__1 [WP_062841582.1]

61. Malate transport via diffusion (extracellular to periplasm)
   L-Malate [extracellular] ⇌ L-Malate [periplasm]

62. Thiamine transport via diffusion (extracellular to periplasm)
   Thiamin [extracellular] ⇌ Thiamin [periplasm]

63. L-proline transport via diffusion (extracellular to periplasm)
   L-Proline [extracellular] ⇌ L-Proline [periplasm]

64. L-asparagine transport via diffusion (extracellular to periplasm)
   L-Asparagine [extracellular] ⇌ L-Asparagine [periplasm]

65. Calcium (Ca+2) transport via diffusion (extracellular to periplasm), EC 3.6.3.8
   Calcium [extracellular] ⇌ Calcium [periplasm]

66. D-Malate transport via diffusion (extracellular to periplasm)
   D-Malate [extracellular] ⇌ D-Malate [periplasm]

67. Methanol transport via diffusion (extracellular to periplasm)
   Methanol [extracellular] ⇌ Methanol [periplasm]

68. Biotin transport via diffusion (extracellular to periplasm)
   Biotin [extracellular] ⇌ Biotin [periplasm]
   Genes: G_WP_063954593__46__1 [WP_063954593.1]

69. Pyridoxal transport via diffusion (extracellular)
   Pyridoxal [extracellular] ⇌ Pyridoxal [periplasm]

70. Nitrate transport via diffusion (extracellular to periplasm)
   Nitrate [extracellular] ⇌ Nitrate [periplasm]

71. Allantoin transport via diffusion (extracellular to periplasm)
   Allantoin [extracellular] ⇌ Allantoin [periplasm]

72. Ornithine transport via diffusion (extracellular to periplasm)
   Ornithine [extracellular] ⇌ Ornithine [periplasm]

73. (S)-Propane-1,2-diol transport via diffusion (extracellular to periplasm)
   (S)-Propane-1,2-diol [extracellular] ⇌ (S)-Propane-1,2-diol [periplasm]

74. Alpha-ketoglutarate transport via diffusion (extracellular to periplasm)
   2-Oxoglutarate [extracellular] ⇌ 2-Oxoglutarate [periplasm]

75. Propionate transport via diffusion
   Propionate (n-C3:0) [extracellular] ⇌ Propionate (n-C3:0) [periplasm]

76. L-threonine transport via diffusion (extracellular to periplasm)
   L-Threonine [extracellular] ⇌ L-Threonine [periplasm]

77. Acetoacetate transport via diffusion (extracellular to periplasm)
   Acetoacetate [extracellular] ⇌ Acetoacetate [periplasm]

78. Pyruvate transport via diffusion (extracellular to periplasm)
   Pyruvate [extracellular] ⇌ Pyruvate [periplasm]

79. Quinate transport via diffusion (extracellular to periplasm)
   Quinate [extracellular] ⇌ Quinate [periplasm]
   Genes: G_WP_056320424__46__1 [WP_056320424.1]

80. D-methionine transport via diffusion (extracellular to periplasm)
   D-Methionine [extracellular] ⇌ D-Methionine [periplasm]
   Genes: G_WP_063954470__46__1 [WP_063954470.1]

81. Adenine transport via diffusion (extracellular to periplasm)
   Adenine [extracellular] ⇌ Adenine [periplasm]
   Genes: G_WP_063952371__46__1 [WP_063952371.1]

82. L-galactonate transport via diffusion (extracellular to periplasm)
   L-Galactonate [extracellular] ⇌ L-Galactonate [periplasm]
   Genes: G_WP_063956388__46__1 [WP_063956388.1]

83. L-histidine transport via diffusion (extracellular to periplasm)
   L-Histidine [extracellular] ⇌ L-Histidine [periplasm]
   Genes: G_WP_063951993__46__1 [WP_063951993.1]

84. Inositol transport via diffusion (extracellular to periplasm)
   Myo-Inositol [extracellular] ⇌ Myo-Inositol [periplasm]
   Genes: G_WP_063951989__46__1 [WP_063951989.1]

85. Phosphonate transport via diffusion (extracellular to periplasm)
   Phosphonate [extracellular] ⇌ Phosphonate [periplasm]
   Genes: G_WP_056318935__46__1 [WP_056318935.1]

86. L-arabinose transport via diffusion (extracellular to periplasm)
   L-Arabinose [extracellular] ⇌ L-Arabinose [periplasm]
   Genes: G_WP_063952783__46__1 [WP_063952783.1]